One subsystem of EMBL GEMs Phascolarctobacterium succinatutens YIT 12067, a genome-scale metabolic model of Phascolarctobacterium succinatutens YIT 12067: 3 reactions and 1 gene.
The model file names no subsystems; reactions are grouped by the subsystem or pathway that their identifiers have in BiGG, VMH, KEGG or MetaCyc, so a group may be only a fragment of its pathway.

1. Aminoacetaldehyde oxidation
   Aminoacetaldehyde + H2O + NAD+ → Glycine + 2 H+ + NADH  (cytosol)
   Genes: WP_040565364.1

2. Adenosine 5'-phosphosulfate reductase;, EC 1.8.4.10
   Adenosine 5'-phosphosulfate + Reduced thioredoxin → AMP + 2 H+ + Sulfite + Oxidized thioredoxin  (cytosol)

3. Sulfite reductase (NADPH2), EC 1.8.1.2
   5 H+ + 3 NADPH + Sulfite → 3 H2O + Hydrogen sulfide + 3 NADP+  (cytosol)

Subsystem: Sulfur metabolism